Path2Models BMID000000141271: Pyruvate metabolism
Organism: Mycoplasma bovis (strain ATCC 25523 / PG45)
19 reactions and 20 genes.
The model assigns no subsystems; reactions are grouped by the KEGG pathway of their KEGG reaction, so a group may be only a fragment of its pathway. Arrows are two-way because the pipeline did not curate directions.

reaction | equation | compartment | EC | gene rule | PMID
acetyl-CoA:phosphate acetyltransferase | CoA + acetyl phosphate(2-) <-> acetyl-CoA(4-) + phosphate | intracellular | 2.3.1.8 | MBOVPG45_RS00750 [MBOVPG45_0153] or MBOVPG45_RS01615 [MBOVPG45_0323] or MetaCyc_GHDH_153_MONOMER or MetaCyc_GHDH_324_MONOMER | -
acetyl-CoA:enzyme N6-(dihydrolipoyl)lysine S-acetyltransferase | dihydrolipoylprotein + acetyl-CoA(4-) <-> CoA + [Dihydrolipoyllysine-residue acetyltransferase] S-acetyldihydrolipoyllysine | intracellular | 2.3.1.12 | MBOVPG45_RS01625 [MBOVPG45_0325] or MBOVPG45_RS00510 [MBOVPG45_0104] or MBOVPG45_RS00515 [MBOVPG45_0105] or lpdA [MBOVPG45_0108] | -
R03270 | H(+) + [Dihydrolipoyllysine-residue acetyltransferase] S-acetyldihydrolipoyllysine + Thiamine diphosphate <-> 2-Hydroxyethyl-ThPP + Enzyme N6-(lipoyl)lysine | intracellular | 1.2.4.1 | MBOVPG45_RS00510 [MBOVPG45_0104] or MBOVPG45_RS00515 [MBOVPG45_0105] or lpdA [MBOVPG45_0108] or MBOVPG45_RS01625 [MBOVPG45_0325] | -
pyruvate:thiamin diphosphate acetaldehydetransferase (decarboxylating) | H(+) + H(+) + pyruvate + Thiamine diphosphate <-> CO(2) + 2-Hydroxyethyl-ThPP | intracellular | 1.2.4.1, 2.2.1.6, 4.1.1.1 | MBOVPG45_RS00510 [MBOVPG45_0104] or MBOVPG45_RS00515 [MBOVPG45_0105] or lpdA [MBOVPG45_0108] or MBOVPG45_RS01625 [MBOVPG45_0325] or MetaCyc_GHDH_104_MONOMER or MetaCyc_GHDH_105_MONOMER | -
pyruvate:ferredoxin 2-oxidoreductase (CoA-acetylating) | H(+) + CO(2) + reduced ferredoxin + acetyl-CoA(4-) <-> CoA + oxidized ferredoxin + pyruvate | intracellular | 1.2.7.-, 1.2.7.1 | MBOVPG45_RS00510 [MBOVPG45_0104] or MBOVPG45_RS00515 [MBOVPG45_0105] or lpdA [MBOVPG45_0108] or MBOVPG45_RS01625 [MBOVPG45_0325] | -
(S)-Lactate:NAD+ oxidoreductase | H(+) + NADH(2-) + pyruvate <-> (S)-lactate + NAD(+) | intracellular | 1.1.1.27 | MBOVPG45_RS01630 [MBOVPG45_0326] or MetaCyc_GHDH_327_MONOMER | -
(S)-Lactate:ferricytochrome-c 2-oxidoreductase | 2 H(+) + pyruvate + 2 ferrocytochrome c <-> (S)-lactate + 2 ferricytochrome c | intracellular | 1.1.2.3 | MBOVPG45_RS01630 [MBOVPG45_0326] | -
(S)-Lactate:oxaloacetate oxidoreductase | pyruvate + (S)-malate <-> (S)-lactate + oxaloacetate | intracellular | 1.1.99.7 | MBOVPG45_RS01630 [MBOVPG45_0326] | -
(S)-malate:NAD+ oxidoreductase | H(+) + NADH(2-) + oxaloacetate <-> NAD(+) + (S)-malate | intracellular | 1.1.1.299, 1.1.1.37, 1.1.1.38 | MetaCyc_GHDH_327_MONOMER | -
(S)-malate hydro-lyase (fumarate-forming) | H2O + fumarate(2-) <-> (S)-malate | intracellular | 4.2.1.2 | - | -
enzyme N6-(dihydrolipoyl)lysine:NAD+ oxidoreductase | H(+) + NADH(2-) + Enzyme N6-(lipoyl)lysine <-> dihydrolipoylprotein + NAD(+) | intracellular | 1.8.1.4 | lpdA [MBOVPG45_0108] or MBOVPG45_RS00510 [MBOVPG45_0104] or MBOVPG45_RS00515 [MBOVPG45_0105] or MBOVPG45_RS01625 [MBOVPG45_0325] | -
(R)-Lactate:NAD+ oxidoreductase | H(+) + NADH(2-) + pyruvate <-> (R)-lactate + NAD(+) | intracellular | 1.1.1.28 | MBOVPG45_RS00800 [MBOVPG45_0163] or MetaCyc_GHDH_163_MONOMER | -
acetaldehyde:NAD+ oxidoreductase (CoA-acetylating) | H(+) + NADH(2-) + acetyl-CoA(4-) <-> CoA + acetaldehyde + NAD(+) | intracellular | 1.2.1.10 | - | -
ATP:pyruvate 2-O-phosphotransferase | pyruvate + ATP <-> H(+) + ADP + phosphoenolpyruvate | intracellular | 2.7.1.40 | pyk [MBOVPG45_0158] or MetaCyc_GHDH_158_MONOMER | -
NTP:pyruvate O2-phosphotransferase | pyruvate + ribonucleoside triphosphate <-> ribonucleoside diphosphate + phosphoenolpyruvate | intracellular | 2.7.1.40 | pyk [MBOVPG45_0158] | -
ATP:pyruvate,water phosphotransferase | H2O + pyruvate + ATP <-> 2 H(+) + AMP + phosphoenolpyruvate + phosphate | intracellular | 2.7.9.2 | pyk [MBOVPG45_0158] | -
Acetyl-CoA:formate C-acetyltransferase | CoA + pyruvate <-> acetyl-CoA(4-) + formate | intracellular | 1.97.1.4, 2.3.1.54 | MBOVPG45_RS00510 [MBOVPG45_0104] or MBOVPG45_RS00515 [MBOVPG45_0105] or lpdA [MBOVPG45_0108] or MBOVPG45_RS01625 [MBOVPG45_0325] | -
ATP:acetate phosphotransferase | acetyl phosphate(2-) + ADP <-> acetate + ATP | intracellular | 2.7.2.1, 2.7.2.15 | MBOVPG45_RS00755 [MBOVPG45_0154] or MBOVPG45_RS01610 [MBOVPG45_0322] or MetaCyc_GHDH_154_MONOMER or MetaCyc_GHDH_323_MONOMER | -
diphosphate:acetate phosphotransferase | acetyl phosphate(2-) + phosphate <-> diphosphate(3-) + acetate | intracellular | 2.7.2.12 | MBOVPG45_RS00755 [MBOVPG45_0154] or MBOVPG45_RS01610 [MBOVPG45_0322] | -